Organism: Homo sapiens
Category: Metabolic

## Summary
A triglyceride (TG, triacylglycerol, TAG, or triacylglyceride) is an ester derived from glycerol and three fatty acids. Triglycerides are the main constituents of body fat in humans and other animals, as well as vegetable fat. They are also present in the blood to enable the bidirectional transference of adipose fat and blood glucose from the liver, and are a major component of human skin oils. (Wikipedia) De novo biosynthesis of triglycerides is also known as the phosphatidic acid pathway, and it is mainly associated with the liver and adipose tissue. All membrane-localized enzymes are coloured dark green in the image. First, dihydroxyacetone phosphate (or glycerone phosphate) from glycolysis is used by the cytosolic enzyme glycerol-3-phosphate dehydrogenase [NAD(+)] to synthesize sn-glycerol 3-phosphate. Second, the mitochondrial outer membrane enzyme glycerol-3-phosphate acyltransferase esterifies an acyl-group to the sn-1 position of sn-glycerol 3-phosphate to form 1-acyl-sn-glycerol 3-phosphate (lysophosphatidic acid or LPA). The next three steps are localized to the endoplasmic reticulum membrane. The enzyme 1-acyl-sn-glycerol-3-phosphate acyltransferase converts LPA into phosphatidic acid (1,2-diacyl-sn-glycerol 3-phosphate) by esterifying an acyl-group to the sn-2 position of the glycerol backbone. Next, magnesium-dependent phosphatidate phosphatase catalyzes the conversion of phosphatidic acid into diacylglycerol. Last, the enzyme diacylglycerol O-acyltransferase synthesizes triacylglycerol from diacylglycerol and a fatty acyl-CoA.

## Proteins
Glycerol-3-phosphate acyltransferase 1, mitochondrial (GPAM, Q9HCL2); Glycerol-3-phosphate dehydrogenase [NAD(+)], cytoplasmic (GPD1, P21695); 1-acyl-sn-glycerol-3-phosphate acyltransferase alpha (AGPAT1, Q99943); Diacylglycerol O-acyltransferase 1 (DGAT1, O75907); Phosphatidate phosphatase LPIN1 (LPIN1, Q14693)

## Metabolites
Coenzyme A; DG(24:0/18:3(6Z,9Z,12Z)/0:0); Dihydroxyacetone phosphate; Erucoyl-CoA; Glycerol 3-phosphate; Hydrogen Ion; LPA(24:0/0:0); NAD; NADH; PA(24:0/18:3(6Z,9Z,12Z)); Phosphate; TG(24:0/18:3(6Z,9Z,12Z)/22:1(13Z)); Tetracosanoyl-CoA; Water; gamma-Linolenoyl-CoA

## Reactions and transport
1. NADH + Dihydroxyacetone phosphate + Hydrogen Ion => NAD + Glycerol 3-phosphate; catalysed by Glycerol-3-phosphate dehydrogenase [NAD(+)], cytoplasmic (GPD1)
2. Tetracosanoyl-CoA + Glycerol 3-phosphate => Coenzyme A + LPA(24:0/0:0); catalysed by Glycerol-3-phosphate acyltransferase 1, mitochondrial (GPAM)
3. LPA(24:0/0:0) + gamma-Linolenoyl-CoA => Coenzyme A + PA(24:0/18:3(6Z,9Z,12Z)); catalysed by 1-acyl-sn-glycerol-3-phosphate acyltransferase alpha (AGPAT1)
4. Water + PA(24:0/18:3(6Z,9Z,12Z)) => DG(24:0/18:3(6Z,9Z,12Z)/0:0) + Phosphate; catalysed by Phosphatidate phosphatase LPIN1 (LPIN1)
5. DG(24:0/18:3(6Z,9Z,12Z)/0:0) + Erucoyl-CoA => Coenzyme A + TG(24:0/18:3(6Z,9Z,12Z)/22:1(13Z)); catalysed by Diacylglycerol O-acyltransferase 1 (DGAT1)

## Linked pathways
Glycolysis via Dihydroxyacetone phosphate

## References
PMID 18238778, PMID 21873652, PMID 16214399, PMID 8944226, PMID 24549054, PMID 7772607, PMID 14702039, PMID 17974005

Pathway: De Novo Triacylglycerol Biosynthesis TG(24:0/18:3(6Z,9Z,12Z)/22:1(13Z)) (SMP0020415, PW021290)